Riboflavin metabolism in Campylobacter concisus ATCC 33237
Subsystem of EMBL GEMs Campylobacter concisus ATCC 33237, a genome-scale metabolic model of Campylobacter concisus ATCC 33237. It holds 3 reactions and 3 genes.
The model file names no subsystems; reactions are grouped by the subsystem or pathway that their identifiers have in BiGG, VMH, KEGG or MetaCyc, so a group may be only a fragment of its pathway.

reaction | equation | compartment | EC | gene rule | PMID
ACP1 FMN | FMN + H2O => Phosphate + Riboflavin | cytosol | 3.1.3.2 | surE | -
GTP cyclohydrolase II | GTP + 3 H2O => Formate + 2 H+ + Diphosphate + 2 5 Diamino 6 hydroxy 4 5 phosphoribosylamino pyrimidine | cytosol | - | ribA | -
Diaminohydroxyphosphoribosylaminopyrimidine deaminase | H+ + H2O + 2 5 Diamino 6 hydroxy 4 5 phosphoribosylamino pyrimidine => 5-Amino-6-(5'-phosphoribosylamino)uracil + Ammonium | cytosol | - | ribD | -